Galactose metabolism in an organism or community that the file does not name
Subsystem of bin26_SPAdes_re-assembly_contigs.fa_assembly.RAST.mdl (vicru93/Community-scale-metabolic-modelling-in-AD), a genome-scale metabolic model of an organism or community that the file does not name. It holds 17 reactions and 28 genes.
The model file names no subsystems; reactions are grouped by the subsystem or pathway that their identifiers have in BiGG, VMH, KEGG or MetaCyc, so a group may be only a fragment of its pathway.

1. UTP:D-Tagatose 6-phosphate 1-phosphotransferase, EC 2.7.1.11
   UTP + D-Tagatose 6-phosphate -> UDP + H+ + D-Tagatose 1,6-biphosphate  (cytosol)
   Genes: bin26_SPAdes_re-assembly_contigs.fa_assembly.RAST.CDS.2327_mRNA and bin26_SPAdes_re-assembly_contigs.fa_assembly.RAST.CDS.2002_mRNA and bin26_SPAdes_re-assembly_contigs.fa_assembly.RAST.CDS.2002 and bin26_SPAdes_re-assembly_contigs.fa_assembly.RAST.CDS.2327

2. ATP:D-tagatose-6-phosphate 1-phosphotransferase, EC 2.7.1.56, 2.7.1.144, 2.7.1.11
   ATP + D-Tagatose 6-phosphate <-> ADP + H+ + D-Tagatose 1,6-biphosphate  (cytosol)
   Genes: bin26_SPAdes_re-assembly_contigs.fa_assembly.RAST.CDS.2327_mRNA and bin26_SPAdes_re-assembly_contigs.fa_assembly.RAST.CDS.2002_mRNA and bin26_SPAdes_re-assembly_contigs.fa_assembly.RAST.CDS.2002 and bin26_SPAdes_re-assembly_contigs.fa_assembly.RAST.CDS.2327

3. ITP:D-Tagatose 6-phosphate 1-phosphotransferase, EC 2.7.1.11
   ITP + D-Tagatose 6-phosphate <-> H+ + IDP + D-Tagatose 1,6-biphosphate  (cytosol)
   Genes: bin26_SPAdes_re-assembly_contigs.fa_assembly.RAST.CDS.2327_mRNA and bin26_SPAdes_re-assembly_contigs.fa_assembly.RAST.CDS.2002_mRNA and bin26_SPAdes_re-assembly_contigs.fa_assembly.RAST.CDS.2002 and bin26_SPAdes_re-assembly_contigs.fa_assembly.RAST.CDS.2327

4. 3-O-alpha-D-Galactosyl-1D-myo-inositol galactohydrolase, EC 3.2.1.22
   H2O + Galactinol <-> Galactose + L-Inositol  (cytosol)
   Genes: bin26_SPAdes_re-assembly_contigs.fa_assembly.RAST.CDS.65_mRNA and bin26_SPAdes_re-assembly_contigs.fa_assembly.RAST.CDS.64 and bin26_SPAdes_re-assembly_contigs.fa_assembly.RAST.CDS.64_mRNA and bin26_SPAdes_re-assembly_contigs.fa_assembly.RAST.CDS.65

5. Epimelibiose galactohydrolase, EC 3.2.1.22
   H2O + Epimelibiose <-> Galactose + D-Mannose  (cytosol)
   Genes: bin26_SPAdes_re-assembly_contigs.fa_assembly.RAST.CDS.65_mRNA and bin26_SPAdes_re-assembly_contigs.fa_assembly.RAST.CDS.64 and bin26_SPAdes_re-assembly_contigs.fa_assembly.RAST.CDS.64_mRNA and bin26_SPAdes_re-assembly_contigs.fa_assembly.RAST.CDS.65

6. melibiose galactohydrolase, EC 3.2.1.22
   H2O + Melibiose <-> D-Glucose + Galactose  (cytosol)
   Genes: bin26_SPAdes_re-assembly_contigs.fa_assembly.RAST.CDS.65_mRNA and bin26_SPAdes_re-assembly_contigs.fa_assembly.RAST.CDS.64 and bin26_SPAdes_re-assembly_contigs.fa_assembly.RAST.CDS.64_mRNA and bin26_SPAdes_re-assembly_contigs.fa_assembly.RAST.CDS.65

7. Galactosylglycerol galactohydrolase, EC 3.2.1.22
   H2O + Galactosylglycerol <-> Glycerol + Galactose  (cytosol)
   Genes: bin26_SPAdes_re-assembly_contigs.fa_assembly.RAST.CDS.65_mRNA and bin26_SPAdes_re-assembly_contigs.fa_assembly.RAST.CDS.64 and bin26_SPAdes_re-assembly_contigs.fa_assembly.RAST.CDS.64_mRNA and bin26_SPAdes_re-assembly_contigs.fa_assembly.RAST.CDS.65

8. ATP:D-galactose 1-phosphotransferase, EC 2.7.1.6
   ATP + Galactose -> ADP + H+ + D-Galactose 1-phosphate  (cytosol)
   Genes: bin26_SPAdes_re-assembly_contigs.fa_assembly.RAST.CDS.2119_mRNA and bin26_SPAdes_re-assembly_contigs.fa_assembly.RAST.CDS.2119

9. ATP:D-galactose 1-phosphotransferase, EC 2.7.1.6
   ATP + alpha-D-Galactose <-> ADP + H+ + D-Galactose 1-phosphate  (cytosol)
   Genes: bin26_SPAdes_re-assembly_contigs.fa_assembly.RAST.CDS.2119_mRNA and bin26_SPAdes_re-assembly_contigs.fa_assembly.RAST.CDS.2119

10. Melibiitol galactohydrolase, EC 3.2.1.22
   H2O + Melibiitol <-> Galactose + Sorbitol  (cytosol)
   Genes: bin26_SPAdes_re-assembly_contigs.fa_assembly.RAST.CDS.65_mRNA and bin26_SPAdes_re-assembly_contigs.fa_assembly.RAST.CDS.64 and bin26_SPAdes_re-assembly_contigs.fa_assembly.RAST.CDS.64_mRNA and bin26_SPAdes_re-assembly_contigs.fa_assembly.RAST.CDS.65

11. D-galactose 1-epimerase
   Galactose <-> alpha-D-Galactose  (cytosol)
   Genes: bin26_SPAdes_re-assembly_contigs.fa_assembly.RAST.CDS.1533_mRNA and bin26_SPAdes_re-assembly_contigs.fa_assembly.RAST.CDS.1533 and bin26_SPAdes_re-assembly_contigs.fa_assembly.RAST.CDS.831 and bin26_SPAdes_re-assembly_contigs.fa_assembly.RAST.CDS.831_mRNA

12. Lactose galactohydrolase, EC 3.2.1.108, 3.2.1.23
   H2O + LACT <-> Galactose + ALPHA-D-GLUCOSE  (cytosol)
   Genes: bin26_SPAdes_re-assembly_contigs.fa_assembly.RAST.CDS.493_mRNA and bin26_SPAdes_re-assembly_contigs.fa_assembly.RAST.CDS.1120 and bin26_SPAdes_re-assembly_contigs.fa_assembly.RAST.CDS.493 and bin26_SPAdes_re-assembly_contigs.fa_assembly.RAST.CDS.1427 and bin26_SPAdes_re-assembly_contigs.fa_assembly.RAST.CDS.828 and bin26_SPAdes_re-assembly_contigs.fa_assembly.RAST.CDS.1427_mRNA and bin26_SPAdes_re-assembly_contigs.fa_assembly.RAST.CDS.828_mRNA and bin26_SPAdes_re-assembly_contigs.fa_assembly.RAST.CDS.1120_mRNA

13. CTP:D-Tagatose 6-phosphate 1-phosphotransferase, EC 2.7.1.11
   CTP + D-Tagatose 6-phosphate -> H+ + CDP + D-Tagatose 1,6-biphosphate  (cytosol)
   Genes: bin26_SPAdes_re-assembly_contigs.fa_assembly.RAST.CDS.2327_mRNA and bin26_SPAdes_re-assembly_contigs.fa_assembly.RAST.CDS.2002_mRNA and bin26_SPAdes_re-assembly_contigs.fa_assembly.RAST.CDS.2002 and bin26_SPAdes_re-assembly_contigs.fa_assembly.RAST.CDS.2327

14. UDPglucose 4-epimerase, EC 5.1.3.2
   UDP-glucose <-> UDP-galactose  (cytosol)
   Genes: bin26_SPAdes_re-assembly_contigs.fa_assembly.RAST.CDS.120_mRNA and bin26_SPAdes_re-assembly_contigs.fa_assembly.RAST.CDS.2239 and bin26_SPAdes_re-assembly_contigs.fa_assembly.RAST.CDS.1007 and bin26_SPAdes_re-assembly_contigs.fa_assembly.RAST.CDS.1007_mRNA and bin26_SPAdes_re-assembly_contigs.fa_assembly.RAST.CDS.120 and bin26_SPAdes_re-assembly_contigs.fa_assembly.RAST.CDS.2239_mRNA

15. a-galactosidase (stachyose), EC 3.2.1.22
   H2O + Stachyose -> Galactose + Melitose  (cytosol)
   Genes: bin26_SPAdes_re-assembly_contigs.fa_assembly.RAST.CDS.65_mRNA and bin26_SPAdes_re-assembly_contigs.fa_assembly.RAST.CDS.64 and bin26_SPAdes_re-assembly_contigs.fa_assembly.RAST.CDS.64_mRNA and bin26_SPAdes_re-assembly_contigs.fa_assembly.RAST.CDS.65

16. Raffinose galactohydrolase, EC 3.2.1.22
   H2O + Melitose -> Sucrose + Galactose  (cytosol)
   Genes: bin26_SPAdes_re-assembly_contigs.fa_assembly.RAST.CDS.65_mRNA and bin26_SPAdes_re-assembly_contigs.fa_assembly.RAST.CDS.64 and bin26_SPAdes_re-assembly_contigs.fa_assembly.RAST.CDS.64_mRNA and bin26_SPAdes_re-assembly_contigs.fa_assembly.RAST.CDS.65

17. rxn03838, EC 3.2.1.22
   H2O + Manninotriose -> Galactose + Melibiose  (cytosol)
   Genes: bin26_SPAdes_re-assembly_contigs.fa_assembly.RAST.CDS.65_mRNA and bin26_SPAdes_re-assembly_contigs.fa_assembly.RAST.CDS.64 and bin26_SPAdes_re-assembly_contigs.fa_assembly.RAST.CDS.64_mRNA and bin26_SPAdes_re-assembly_contigs.fa_assembly.RAST.CDS.65

Genes: bin26_SPAdes_re-assembly_contigs.fa_assembly.RAST.CDS.2327_mRNA, bin26_SPAdes_re-assembly_contigs.fa_assembly.RAST.CDS.2002_mRNA, bin26_SPAdes_re-assembly_contigs.fa_assembly.RAST.CDS.2002, bin26_SPAdes_re-assembly_contigs.fa_assembly.RAST.CDS.2327, bin26_SPAdes_re-assembly_contigs.fa_assembly.RAST.CDS.65_mRNA, bin26_SPAdes_re-assembly_contigs.fa_assembly.RAST.CDS.64, bin26_SPAdes_re-assembly_contigs.fa_assembly.RAST.CDS.64_mRNA, bin26_SPAdes_re-assembly_contigs.fa_assembly.RAST.CDS.65, bin26_SPAdes_re-assembly_contigs.fa_assembly.RAST.CDS.120_mRNA, bin26_SPAdes_re-assembly_contigs.fa_assembly.RAST.CDS.2239, bin26_SPAdes_re-assembly_contigs.fa_assembly.RAST.CDS.1007, bin26_SPAdes_re-assembly_contigs.fa_assembly.RAST.CDS.1007_mRNA, bin26_SPAdes_re-assembly_contigs.fa_assembly.RAST.CDS.120, bin26_SPAdes_re-assembly_contigs.fa_assembly.RAST.CDS.2239_mRNA, bin26_SPAdes_re-assembly_contigs.fa_assembly.RAST.CDS.2119_mRNA, bin26_SPAdes_re-assembly_contigs.fa_assembly.RAST.CDS.2119, bin26_SPAdes_re-assembly_contigs.fa_assembly.RAST.CDS.1533_mRNA, bin26_SPAdes_re-assembly_contigs.fa_assembly.RAST.CDS.1533, bin26_SPAdes_re-assembly_contigs.fa_assembly.RAST.CDS.831, bin26_SPAdes_re-assembly_contigs.fa_assembly.RAST.CDS.831_mRNA, bin26_SPAdes_re-assembly_contigs.fa_assembly.RAST.CDS.493_mRNA, bin26_SPAdes_re-assembly_contigs.fa_assembly.RAST.CDS.1120, bin26_SPAdes_re-assembly_contigs.fa_assembly.RAST.CDS.493, bin26_SPAdes_re-assembly_contigs.fa_assembly.RAST.CDS.1427, bin26_SPAdes_re-assembly_contigs.fa_assembly.RAST.CDS.828, bin26_SPAdes_re-assembly_contigs.fa_assembly.RAST.CDS.1427_mRNA, bin26_SPAdes_re-assembly_contigs.fa_assembly.RAST.CDS.828_mRNA, bin26_SPAdes_re-assembly_contigs.fa_assembly.RAST.CDS.1120_mRNA